iSyn706 (extrevaro/CYANICA): Glycine, serine and threonine metabolism
Organism: an organism or community that the file does not name
5 reactions.

1. glycine:oxygen oxidoreductase (deaminating);
   O2 + H2O + Glycine -> Ammonium + Hydrogen peroxide + Glyoxylate  (cytoplasm)

2. L-Serine:pyruvate aminotransferase
   Pyruvate + L-Serine -> L-Alanine + Hydroxypyruvate  (cytoplasm)

3. Glycine:2-oxoglutarate aminotransferase
   2-Oxoglutarate + Glycine -> L-Glutamate + Glyoxylate  (cytoplasm)

4. L-2,4-diaminobutyrate:2-oxoglutarate 4-aminotransferase
   L-Glutamate + L-Aspartate 4-semialdehyde -> 2-Oxoglutarate + L-2,4-Diaminobutanoate  (cytoplasm)

5. L-2,4-diaminobutanoate carboxy-lyase
   L-2,4-Diaminobutanoate -> CO2 + 1,3-Diaminopropane  (cytoplasm)